Organism: Saccharomyces cerevisiae
Category: Metabolite Pathway / Metabolic

## Steps
1. Hydrogen Ion + Glycerone phosphate + NADPH => NADP + Glycerol 3-phosphate
2. (2E)-Hexadecenoyl-CoA + Glycerol 3-phosphate => Coenzyme A + 1-palmitoylglycerol 3-phosphate; enzyme: Glycerol-3-phosphate O-acyltransferase (GPT2, SCT1)
3. Palmityl-CoA + 1-palmitoylglycerol 3-phosphate => Coenzyme A + PA(12:0/18:1(9Z)); enzyme: oleoyl-CoA: lysophosphatidate acyltransferase (LOA1, ALE1, TGL4, SLC1, TGL5)
4. Transport: PA(12:0/18:1(9Z)) [Endoplasmic Reticulum] => PA(12:0/18:1(9Z)) [Mitochondrial Outer Membrane]; transporter: ERMES COMPLEX (MMM1, MDM12, MDM10, MDM34)
5. Transport: PA(12:0/18:1(9Z)) [Mitochondrial Outer Membrane] => PA(12:0/18:1(9Z)) [Inner Membrane]; transporter: Ups1/Mdm35p heterodimer (UPS1, MDM35)
6. PA(12:0/18:1(9Z)) + Cytidine triphosphate + Hydrogen Ion => CDP-DG(12:0/18:1(9Z)) + Pyrophosphate; enzyme: Phosphatidate cytidylyltransferase (CDS1, TAM41); EC 2.7.7.41
7. CDP-DG(12:0/18:1(9Z)) + Glycerol 3-phosphate => Cytidine monophosphate + Hydrogen Ion + PGP(12:0/18:1(9Z)); enzyme: CDP-diacylglycerol--glycerol-3-phosphate 3-phosphatidyltransferase (PGS1); EC 2.7.8.5
8. Water + PGP(12:0/18:1(9Z)) => Phosphate + PG(12:0/18:1(9Z)); enzyme: Phosphatidylglycerophosphatase GEP4, mitochondrial (GEP4); EC 3.1.3.27
9. CDP-DG(20:1(13Z)/22:1(9Z)) + PG(12:0/18:1(9Z)) => Cytidine monophosphate + CL(12:0/18:1(9Z)/20:1(13Z)/22:1(9Z)) + Hydrogen Ion; enzyme: Cardiolipin synthase (CMP-forming) (CRD1); EC 2.7.8.41
10. CL(12:0/18:1(9Z)/20:1(13Z)/22:1(9Z)) => CL(12:0/18:1(9Z)/20:1(13Z)/22:1(9Z)) (the change is not specified)
11. CL(12:0/18:1(9Z)/20:1(13Z)/22:1(9Z)) => 1-MLCL(0:0/16:0/16:0/16:0); enzyme: lipase Cldp1 (CENPK1137D_3078)
12. 1-MLCL(0:0/16:0/16:0/16:0) => 2-MLCL(16:0/16:0/16:0/0:0)
13. 2-MLCL(16:0/16:0/16:0/0:0) => 2-MLCL(16:0/16:0/16:0/0:0) (the change is not specified)
14. 2-MLCL(16:0/16:0/16:0/0:0) => CL(12:0/18:1(9Z)/20:1(13Z)/22:1(9Z)); enzyme: transacylase Taz1p (CENPK1137D_1833)

## Proteins
Glycerol-3-phosphate O-acyltransferase 2 (GPT2, P36148); Glycerol-3-phosphate O-acyltransferase 1 (SCT1, P32784); acyl-CoA:lyso-phospholipid acyltransferase (ALE1, Q08548); Probable 1-acyl-sn-glycerol-3-phosphate acyltransferase (SLC1, P33333); Lipase 4 (TGL4, P36165); Lysophosphatidic acid:oleoyl-CoA acyltransferase 1 (LOA1, Q06508); Lipase 5 (TGL5, Q12043); CDP-diacylglycerol--glycerol-3-phosphate 3-phosphatidyltransferase (PGS1, P25578); Phosphatidate cytidylyltransferase, mitochondrial (TAM41, P53230); Phosphatidylglycerophosphatase GEP4, mitochondrial (GEP4, P38812); Protein UPS1, mitochondrial (UPS1, Q05776); Mitochondrial distribution and morphology protein 34 (MDM34, P53083); Phosphatidate cytidylyltransferase (CDS1, P38221); Mitochondrial distribution and morphology protein 35 (MDM35, O60200); Maintenance of mitochondrial morphology protein 1 (MMM1, P41800); Mitochondrial distribution and morphology protein 10 (MDM10, P18409); Mitochondrial distribution and morphology protein 12 (MDM12, Q92328); Cardiolipin synthase (CMP-forming) (CRD1, Q07560); lipase Cldp1 (CENPK1137D_3078, N1P9W4); transacylase Taz1p (CENPK1137D_1833, N1NWI7)

## Metabolites
(2E)-Hexadecenoyl-CoA; 1-MLCL(0:0/16:0/16:0/16:0); 1-palmitoylglycerol 3-phosphate; 2-MLCL(16:0/16:0/16:0/0:0); CDP-DG(12:0/18:1(9Z)); CDP-DG(20:1(13Z)/22:1(9Z)); CL(12:0/18:1(9Z)/20:1(13Z)/22:1(9Z)); Coenzyme A; Cytidine monophosphate; Cytidine triphosphate; Glycerol 3-phosphate; Glycerone phosphate; Hydrogen Ion; NADP; NADPH; PA(12:0/18:1(9Z)); PG(12:0/18:1(9Z)); PGP(12:0/18:1(9Z)); Palmityl-CoA; Phosphate; Pyrophosphate; Water

## Description
The biosynthesis of cardiolipin (CL) begins in the endoplasmic reticulum. Glycerone phosphate interacts with an NADPH resulting in the release of NADP and glycerol 3-phosphate. Glycerol 3-phosphate reacts with glycerol-3-phosphate O-acyltransferase resulting in the release of 1-acyl-sn-glycerol 3-phosphate (lysophosphatidic acid or LysoPA). The resulting compound reacts with an acyl-CoA via lysophosphatidate acyltransferase, resulting in the release of a phosphatidic acid (PA or 1,2-diacyl-sn-glycerol 3-phosphate). Phosphatidic acid is transported to the mitochondrial outer membrane. Once in, it gets transported into the mitochondrial inner membrane. The phosphatidic acid reacts with cytidine triphosphate through a phosphatidate cytidyltransferase resulting in the release of a CDP-diacylglycerol (CDP-DG). The resulting compound reacts with a glycerol 3-phosphate through a CDP-diacylglycerol-glycerol-3-phosphate 3-phosphatidyltransferase resulting in the release of cytidine monophosphate and phosphatidylglycerophosphate (PGP). PGP reacts with phosphatidylglycerophosphatase GEP4 resulting in the release of phosphatidylglycerol (PG). PG reacts with a CDP-DG through a cardiolipin synthase resulting in the release of CL and cytidine monophosphate. Cardiolipin remodelling begins with the removal of an acyl chain to form 1-monolysocardiolipin (1-MLCL) via the lipase Cld1p. This is followed by the enzyme Taz1p transferring an acyl chain from a phospholipid (e.g. phosphatidylcholine) to reform cardiolipin.

## References
PMID 8196651, PMID 7961476, PMID 15210723, PMID 7476212, PMID 8789261, PMID 9169874, PMID 11544256, PMID 8196765, PMID 24374639, PMID 7608137, PMID 1332308, PMID 8972579, PMID 8203164

Pathway: Cardiolipin Biosynthesis CL(12:0/18:1(9Z)/20:1(13Z)/22:1(9Z)) (SMP0007176, PW008034)